Erysipelothrix_0 (cgj-tang/MAMBO_MCMC_run): Retinol metabolism
Organism: Erysipelothrix rhusiopathiae ATCC 19414
4 reactions and 3 genes.
The model file names no subsystems; reactions are grouped by the subsystem or pathway that their identifiers have in BiGG, VMH, KEGG or MetaCyc, so a group may be only a fragment of its pathway.

1. Palmitoyl-CoA:retinol O-acyltransferase (rxn01701_c0), EC 2.3.1.76
   Palmitoyl-CoA + Retinol <-> CoA + Retinol palmitate  (cytosol_0)
   Genes: fig|525280.3.peg.1476

2. Acyl-CoA:retinol O-acyltransferase (rxn06160_c0), EC 2.3.1.76
   Retinol + Acyl-CoA <-> CoA + H+ + Retinyl ester  (cytosol_0)
   Genes: fig|525280.3.peg.1476

3. Retinol:NAD+ oxidoreductase (rxn01530_c0), EC 1.1.1.1, 1.1.1.105
   NAD + Retinol <-> NADH + H+ + Retinal  (cytosol_0)
   Genes: (fig|525280.3.peg.434) or (fig|525280.3.peg.128)

4. Palmitoyl-CoA:retinol O-acyltransferase (rxn11892_c0), EC 2.3.1.76
   Palmitoyl-CoA + 11-cis-Retinol <-> CoA + 11-cis-Retinyl palmitate  (cytosol_0)
   Genes: fig|525280.3.peg.1476